SRR9222132.asm1 (Gibbons-Lab/2021_microbiome_course_data): Purine metabolism (De novo)
Organism: an organism or community that the file does not name
3 reactions and 4 genes.
The model file names no subsystems; reactions are grouped by the subsystem or pathway that their identifiers have in BiGG, VMH, KEGG or MetaCyc, so a group may be only a fragment of its pathway.

1. Phosphoribosylamine---glycine ligase, EC 6.3.4.13
   ATP + Glycine + 5-Phospho-beta-D-ribosylamine ⇌ ADP + N1-(5-Phospho-D-ribosyl)glycinamide + H+ + Phosphate  (cytosol)
   Genes: k141_87_16

2. Phosphoribosylformylglycinamidine cyclo-ligase, EC 6.3.3.1
   ATP + 2-(Formamido)-N1-(5-phospho-D-ribosyl)acetamidine → ADP + 5-amino-1-(5-phospho-D-ribosyl)imidazole + Phosphate + H+  (cytosol)
   Genes: k141_87_12

3. Phosphoribosylaminoimidazole carboxylase  ATP dependent
   5-amino-1-(5-phospho-D-ribosyl)imidazole + ATP + CO2 + H2O → 5-amino-1-(5-phospho-D-ribosyl)imidazole-4-carboxylate + ADP + 2 H+ + Phosphate  (cytosol)
   Genes: k141_87_17 and k141_87_18

Genes: k141_87_17, k141_87_18, k141_87_16, k141_87_12